GCA_000297775.1 (dienerlab/2026_strain_course): 4-hydroxyacetophenone degradation
Organism: an organism or community that the file does not name
4 reactions and 2 genes.

1. 4-Hydroxymuconic-semialdehyde:NAD+ oxidoreductase, EC 1.2.1.61
   H2O + NAD + 4-Hydroxymuconic semialdehyde -> 2 H+ + NADH + Maleylacetate  (cytosol)
   Genes: JH815515_1_68 or JH815516_1_188

2. 3-oxoadipate:NAD+ oxidoreductase, EC 1.3.1.32
   H+ + NADH + Maleylacetate -> NAD + 3-Oxoadipate  (cytosol)
   Genes: JH815515_1_68 or JH815516_1_188

3. 3-oxoadipate:NADP+ oxidoreductase, EC 1.3.1.32
   H+ + NADPH + Maleylacetate -> NADP + 3-Oxoadipate  (cytosol)
   Genes: JH815515_1_68 or JH815516_1_188

4. maleylacetate reductase, EC 1.3.1.32
   H+ + NADH + 5-Methylmaleylacetate -> NAD + 2-Methyl-3-oxoadipate  (cytosol)
   Genes: JH815515_1_68 or JH815516_1_188

Genes: JH815515_1_68, JH815516_1_188